AGORA2 Bacillus atrophaeus 1942: Methionine and cysteine metabolism
Organism: Bacillus atrophaeus 1942
34 reactions and 54 genes.

reaction | equation | compartment | EC | gene rule | PMID
CYSDDS: D-cysteine desulfhydrase | D-Cysteine + Water => Hydrogen sulfide + Ammonium + Pyruvate | cytosol | 4.4.1.15 | WP_003327639.1 or BATR1942_RS03045 | -
CYSS: cysteine synthase | O-Acetyl-L-serine + Hydrogen sulfide => Acetate + L-cysteine + proton | cytosol | 2.5.1.47 | 720555.4.2285_8.peg or 720555.4.2590_5.peg or 720555.4.3876_5.peg | -
AHSERL3: O-Acetyl-L-homoserine acetate-lyase | O-Acetyl-L-homoserine + Reduced thioredoxin + thiosulfate(2-) <=> Acetate + proton + L-homocysteine + Sulfite + Oxidized thioredoxin | cytosol | 2.5.1.49 | BATR1942_RS03510 | -
CYSS3r: cysteine synthase (Thiosulfate) | O-Acetyl-L-serine + Reduced thioredoxin + thiosulfate(2-) <=> Acetate + L-cysteine + proton + Sulfite + Oxidized thioredoxin | cytosol | 2.5.1.47 | BATR1942_RS18250 or WP_003325337.1 or BATR1942_RS12165 | -
CYSDS: Cysteine Desulfhydrase | L-cysteine + Water => Hydrogen sulfide + Ammonium + Pyruvate | cytosol | 4.4.1.1 | BATR1942_RS10750 or (BATR1942_RS13015 or WP_003327181.1 or AAHT65_RS20570 or WP_003327529.1 or BATR1942_RS03515) | -
METB1: O-Acetyl-L-homoserine succinate-lyase (adding cysteine) | O-Acetyl-L-homoserine + L-cysteine => Acetate + L-cystathionine + proton | cytosol | 2.5.1.48 | 720555.4.738.peg | -
CYSTGL: Cystathionine G-Lyase | L-cystathionine + Water => 2-Oxobutanoate + L-cysteine + Ammonium | cytosol | 4.4.1.1 | BATR1942_RS10750 | -
SHSL4r: O-succinylhomoserine lyase (elimination), reversible | Water + O-Succinyl-L-homoserine <=> 2-Oxobutanoate + proton + Ammonium + Succinate | cytosol | 4.2.99.9 | WP_003327530.1 or BATR1942_RS03510 | -
SHSL1r: O-succinylhomoserine lyase reversible | L-cysteine + O-Succinyl-L-homoserine <=> L-cystathionine + proton + Succinate | cytosol | 4.2.99.9 | BATR1942_RS03510 or WP_003327530.1 | -
CYSTL: cystathionine b-lyase | L-cystathionine + Water => L-homocysteine + Ammonium + Pyruvate | cytosol | 4.4.1.8 | 720555.4.739_18.peg | -
AHC: Adenosylhomocysteinase | S-Adenosyl-L-homocysteine + Water <=> Adenosine + L-homocysteine | cytosol | 3.3.1.1 | WP_003326602.1 or WP_003325058.1 or AAHT65_RS06580 or WP_003327129.1 or WP_003327145.1 | -
CYSTS: Cystathionine Beta-Synthase | L-homocysteine + L-serine => L-cystathionine + Water | cytosol | 4.2.1.22 | 720555.4.2285_8.peg or 720555.4.2590_5.peg or 720555.4.3876_5.peg | -
HCYSMT: homocysteine S-methyltransferase | S-Adenosyl-L-methionine + L-homocysteine => S-Adenosyl-L-homocysteine + proton + L-methionine | cytosol | 2.1.1.10 | 720555.4.4066.peg | -
5MTHCYST: Methyltransferase | 5 Methyltetrahydropteroyltri L glutamate + S-Adenosyl-L-homocysteine + proton <=> S-Adenosyl-L-methionine + Tetrahydropteroyltri L glutamate | cytosol | 2.1.1.- | BATR1942_RS04170 or WP_003326294.1 | -
AMETDNAMT: S-Adenosyl-L-methionine DNA cytosine-5--methyltransferase | S-Adenosyl-L-methionine + DNA cytosine => S-Adenosyl-L-homocysteine + DNA 5-methylcytosine + proton | cytosol | - | BATR1942_RS10765 | -
AHCYSNS_r: S-adenosylhomocysteine nucleosidase reversible | S-Adenosyl-L-homocysteine + Water <=> Adenine + S-Ribosyl-L-homocysteine | cytosol | 3.2.2.9 | BATR1942_RS10760 and BATR1942_RS10760 | -
RHCCE: S-ribosylhomocysteine cleavage enzyme | S-Ribosyl-L-homocysteine => 4,5-dihydroxy-2,3-pentanedione + L-homocysteine | cytosol | 4.4.1.21 | AAHT65_RS00955 or BATR1942_RS12485 | -
HCYSMT2: Homocysteine Methyltransferase | L-homocysteine + S-Methyl-L-methionine => proton + 2 L-methionine | cytosol | 2.1.1.10 | BATR1942_RS19165 or WP_003327952.1 | -
METAT: Methionine Adenosyltransferase | ATP + Water + L-methionine => S-Adenosyl-L-methionine + hydrogenphosphate + Diphosphate | cytosol | 2.5.1.6 | BATR1942_RS12420 | -
AMTH3A3CPT: S-adenosyl-L-methionine:S-adenosyl-L-methionine 3-amino-3-carboxypropyltransferase | 3 S-Adenosyl-L-methionine <=> 3 5-Methylthioadenosine + 4 proton + Nicotianamine | cytosol | - | BATR1942_RS18250 or WP_003325337.1 or BATR1942_RS12165 | -
METSOXR1r: L-methionine-S-oxide reductase, reversible | L-Methionine Sulfoxide + Reduced thioredoxin <=> Water + L-methionine + Oxidized thioredoxin | cytosol | 1.8.4.13, 1.8.4.14 | BATR1942_RS08200 | -
MTHPTGHM: 5 methyltetrahydropteroyltriglutamate homocysteine S methyltransferase | 5 Methyltetrahydropteroyltri L glutamate + L-homocysteine => L-methionine + Tetrahydropteroyltri L glutamate | cytosol | 2.1.1.14 | 720555.4.3567_20.peg or 720555.4.3568_20.peg or 720555.4.881_18.peg | -
HMR_6515: 3-Mercaptopyruvate:Cyanide Sulfurtransferase | 3-mercaptopyruvate + Sulfite => Pyruvate + thiosulfate(2-) | cytosol | 2.8.1.2 | BATR1942_RS12260 | -
HKMPPI: 2-Hydroxy-3-keto-5-methylthiopentenyl-1-phosphate isomerase | 2-Hydroxy-3-keto-5-methylthiopentenyl-1-phosphate => 2,3-diketo-5-methylthio-1-phosphopentane | cytosol | 5.3.2.5 | BATR1942_RS04380 or WP_003327322.1 | -
DKMPPD3: Acireductone Synthase (Homo Sapiens) | 2,3-diketo-5-methylthio-1-phosphopentane + Water => 1,2-Dihydroxy-5-(Methylthio)Pent-1-En-3-One + proton + hydrogenphosphate | cytosol | - | BATR1942_RS04385 or WP_003327321.1 | -
DKMPPD2: Acireductone Dixoygenase 1 (Homo Sapiens) | 1,2-Dihydroxy-5-(Methylthio)Pent-1-En-3-One + O2 => 2-keto-4-methylthiobutyrate + Formate + proton | cytosol | - | BATR1942_RS04395 | -
UNK3: 2-keto-4-methylthiobutyrate transamination | 2-keto-4-methylthiobutyrate + L-glutamate => 2-Oxoglutarate + L-methionine | cytosol | 2.6.1.5, 2.6.1.57 | BATR1942_RS04375 | -
HSERTA: homoserine O-trans-acetylase | Acetyl-CoA + L-homoserine <=> O-Acetyl-L-homoserine + Coenzyme A | cytosol | 2.3.1.31 | 720555.4.3082.peg | -
HSST: homoserine O-succinyltransferase | L-homoserine + Succinyl-CoA => Coenzyme A + O-Succinyl-L-homoserine | cytosol | 2.3.1.46 | 720555.4.1783.peg | -
MCLOR: 3-Mercaptolactate:NAD+ Oxidoreductase | 3-Mercaptolactate + Nicotinamide adenine dinucleotide <=> proton + 3-mercaptopyruvate + Nicotinamide adenine dinucleotide - reduced | cytosol | 1.1.1.27 | WP_003328025.1 or BATR1942_RS19470 | -
MCPST: 3-Mercaptopyruvate Sulfurtransferase | hydrogen cyanide + 3-mercaptopyruvate => proton + Pyruvate + thiocyanate | cytosol | 2.8.1.2 | BATR1942_RS12260 | -
RE3009C | Phosphoadenosine phosphosulfate + Reduced thioredoxin => 2 proton + adenosine 3,5-bismonophosphate(4-) + Sulfite + Oxidized thioredoxin | cytosol | - | (BATR1942_RS05380 or BATR1942_RS03035) and (BATR1942_RS05380 or BATR1942_RS03035) | -
SERATi: Serine acetyltransferase (EC 2.3.1.30) | Acetyl-CoA + L-serine => O-Acetyl-L-serine + Coenzyme A | cytosol | 2.3.1.30 | 720555.4.3898_1.peg or 720555.4.993_3.peg | -
r0060: L-Serine Ammonia-Lyase Ec:4.3.1.17 | L-serine => Ammonium + Pyruvate | cytosol | 4.3.1.17 | BATR1942_RS05525 and BATR1942_RS05520 | -

Genes: BATR1942_RS04170, WP_003326294.1, WP_003326602.1, WP_003325058.1, AAHT65_RS06580, WP_003327129.1, WP_003327145.1, BATR1942_RS10760, BATR1942_RS03510, BATR1942_RS10765, BATR1942_RS18250, WP_003325337.1, BATR1942_RS12165, WP_003327639.1, BATR1942_RS03045, BATR1942_RS10750, BATR1942_RS13015, WP_003327181.1, AAHT65_RS20570, WP_003327529.1, BATR1942_RS03515, 720555.4.2285_8.peg, 720555.4.2590_5.peg, 720555.4.3876_5.peg, 720555.4.739_18.peg, BATR1942_RS04395, BATR1942_RS04385, WP_003327321.1, 720555.4.4066.peg, BATR1942_RS19165, WP_003327952.1, BATR1942_RS04380, WP_003327322.1, BATR1942_RS12260, 720555.4.3082.peg, 720555.4.1783.peg, WP_003328025.1, BATR1942_RS19470, BATR1942_RS12420, 720555.4.738.peg, BATR1942_RS08200, 720555.4.3567_20.peg, 720555.4.3568_20.peg, 720555.4.881_18.peg, BATR1942_RS05380, BATR1942_RS03035, AAHT65_RS00955, BATR1942_RS12485, 720555.4.3898_1.peg, 720555.4.993_3.peg, WP_003327530.1, BATR1942_RS04375, BATR1942_RS05525, BATR1942_RS05520